ftINIT_iMiceBrain (BaloniLab/iMiceBrain): Bile acid synthesis (part 1 of 2)
Organism: Mus musculus
166 reactions and 73 genes.

1. Aldo-keto reductase family 1, member D1 (delta 4-3-ketosteroid-5-beta-reductase), EC 1.3.99.6
   Proton + Nicotinamide Adenine Dinucleotide Phosphate - Reduced + 7Alpha-Hydroxycholest-4-En-3-One → Nicotinamide Adenine Dinucleotide Phosphate + 7Alpha-Hydroxy-5Beta-Cholestan-3-One  (cytoplasm)
   Genes: Akr1d1

2. Aldo-keto reductase family 1, member C4 (chlordecone reductase; 3-alpha hydroxysteroid dehydrogenase, type I; dihydrodiol dehydrogenase 4), EC 1.1.1.50
   Proton + Nicotinamide Adenine Dinucleotide - Reduced + 7Alpha-Hydroxy-5Beta-Cholestan-3-One → Nicotinamide Adenine Dinucleotide + 5Beta-Cholestane-3Alpha,7Alpha-Diol  (cytoplasm)
   Genes: Akr1c6

3. 3alpha,7alpha-Dihydroxy-5beta-cholestane:NADP+ oxidoreductase (B-specific); 3alpha,7alpha-Dihydroxy-5beta-cholestane:NADP+ oxidoreductase Bile acid biosynthesis EC:1.1.1.50
   Nicotinamide Adenine Dinucleotide Phosphate + 5Beta-Cholestane-3Alpha,7Alpha-Diol ⇌ Proton + Nicotinamide Adenine Dinucleotide Phosphate - Reduced + 7Alpha-Hydroxy-5Beta-Cholestan-3-One  (cytoplasm)
   Genes: Akr1c6

4. Cholestanetriol 26-Monooxygenase
   Oxygen + Proton + Nicotinamide Adenine Dinucleotide Phosphate - Reduced + 5Beta-Cholestane-3Alpha,7Alpha-Diol → Water + Nicotinamide Adenine Dinucleotide Phosphate + 5Beta-Cholestane-3Alpha,7Alpha,26-Triol  (cytoplasm)
   Genes: Cyp27a1

5. Alcohol dehydrogenase Bile acid biosynthesis EC:1.1.1.1
   Nicotinamide Adenine Dinucleotide + 5Beta-Cholestane-3Alpha,7Alpha,26-Triol ⇌ Proton + Nicotinamide Adenine Dinucleotide - Reduced + 3Alpha,7Alpha-Dihydroxy-5Beta-Cholestan-26-Al  (cytoplasm)
   Genes: Adh1 or Adh6b or Adh7 or Adh5 or Adh4

6. 3Alpha, 7Alpha-Dihydroxy-5Beta-Cholestan-26-Al:NAD+ Oxidoreductase Bile Acid Biosynthesis
   Water + Nicotinamide Adenine Dinucleotide + 3Alpha,7Alpha-Dihydroxy-5Beta-Cholestan-26-Al ⇌ 2 Proton + Nicotinamide Adenine Dinucleotide - Reduced + 3Alpha,7Alpha-Dihydroxy-5Beta-Cholestanate  (cytoplasm)
   Genes: Aldh3a2 or Aldh2 or Aldh1b1 or Aldh9a1 or Aldh7a1

7. Cholesterol 25-hydroxylase
   Proton + Nicotinamide Adenine Dinucleotide Phosphate - Reduced + Oxygen + Cholesterol → Nicotinamide Adenine Dinucleotide Phosphate + Water + 25-Hydroxycholesterol  (endoplasmic_reticulum)
   Genes: Ch25h

8. Oxysterol 7alpha-hydroxylase, EC 1.14.13.100
   Proton + Nicotinamide Adenine Dinucleotide Phosphate - Reduced + Oxygen + 25-Hydroxycholesterol → Nicotinamide Adenine Dinucleotide Phosphate + Water + 7Alpha,25-Dihydroxycholesterol  (endoplasmic_reticulum)
   Genes: Cyp7b1

9. Cholest-5-ene-3beta,7alpha-diol:NAD+ 3-oxidoreductase Bile acid biosynthesis EC:1.1.1.181
   Nicotinamide Adenine Dinucleotide Phosphate + 25-Hydroxycholesterol ⇌ Proton + Nicotinamide Adenine Dinucleotide Phosphate - Reduced + 7Alpha-Hydroxycholest-4-En-3-One  (endoplasmic_reticulum)
   Genes: Hsd3b7

10. Sterol 12-alpha-hydroxylase, EC 1.14.13.95
   Proton + Nicotinamide Adenine Dinucleotide Phosphate - Reduced + Oxygen + 7Alpha-Hydroxycholest-4-En-3-One → Nicotinamide Adenine Dinucleotide Phosphate + Water + 7Alpha,12Alpha-Dihydroxycholest-4-En-3-One  (endoplasmic_reticulum)
   Genes: Cyp8b1

11. Active transport
   Adenosine Triphosphate [endoplasmic_reticulum] + Water [endoplasmic_reticulum] + 7Alpha,12Alpha-Dihydroxycholest-4-En-3-One [endoplasmic_reticulum] → 7Alpha,12Alpha-Dihydroxycholest-4-En-3-One [cytoplasm] + Adenosine Diphosphate [endoplasmic_reticulum] + Proton [endoplasmic_reticulum] + Orthophosphate [endoplasmic_reticulum]

12. Aldo-keto reductase family 1, member D1 (delta 4-3-ketosteroid-5-beta-reductase), EC 1.3.99.6
   Proton + Nicotinamide Adenine Dinucleotide Phosphate - Reduced + 7Alpha,12Alpha-Dihydroxycholest-4-En-3-One → Nicotinamide Adenine Dinucleotide Phosphate + 7Alpha,12Alpha-Dihydroxy-5Beta-Cholestan-3-One  (cytoplasm)
   Genes: Akr1d1

13. Aldo-keto reductase family 1, member C4 (chlordecone reductase; 3-alpha hydroxysteroid dehydrogenase, type I; dihydrodiol dehydrogenase 4), EC 1.1.1.50
   Proton + Nicotinamide Adenine Dinucleotide - Reduced + 7Alpha,12Alpha-Dihydroxy-5Beta-Cholestan-3-One → Nicotinamide Adenine Dinucleotide + 5Beta-Cholestane-3Alpha,7Alpha,12Alpha-Triol  (cytoplasm)
   Genes: Akr1c6

14. 5Beta-Cholestane-3Alpha, 7Alpha, 12Alpha-Triol, NADPH:Oxygen Oxidoreductase (26-Hydroxylating) Bile Acid Biosynthesis
   Oxygen + Proton + Nicotinamide Adenine Dinucleotide Phosphate - Reduced + 5Beta-Cholestane-3Alpha,7Alpha,12Alpha-Triol → Water + Nicotinamide Adenine Dinucleotide Phosphate + 5Beta-Cholestane-3Alpha,7Alpha,12Alpha,26-Tetrol  (cytoplasm)
   Genes: Cyp27a1

15. RE2625
   Nicotinamide Adenine Dinucleotide + 5Beta-Cholestane-3Alpha,7Alpha,12Alpha,26-Tetrol ⇌ Proton + Nicotinamide Adenine Dinucleotide - Reduced + 3Alpha,7Alpha,12Alpha-Trihydroxy-5Beta-Cholestan-27-Al  (cytoplasm)

16. Aldehyde Dehydrogenase (NAD+)
   2 Proton + Nicotinamide Adenine Dinucleotide - Reduced + 3Alpha,7Alpha,12Alpha-Trihydroxy-5Beta-Cholestanoate ⇌ Water + Nicotinamide Adenine Dinucleotide + 3Alpha,7Alpha,12Alpha-Trihydroxy-5Beta-Cholestan-27-Al  (cytoplasm)
   Genes: Aldh9a1 or Aldh3a1

17. 3alpha,7alpha,12alpha-Trihydroxy-5beta-cholestane:NADP+ oxidoreductase (B-specific); 3alpha,7alpha,12alpha-Trihydroxy-5beta-cholestane:NADP+ oxidoreductase Bile acid biosynthesis EC:1.1.1.50
   Nicotinamide Adenine Dinucleotide Phosphate + 5Beta-Cholestane-3Alpha,7Alpha,12Alpha-Triol ⇌ Proton + Nicotinamide Adenine Dinucleotide Phosphate - Reduced + 7Alpha,12Alpha-Dihydroxy-5Beta-Cholestan-3-One  (cytoplasm)
   Genes: Akr1c6

18. Sterol 12-alpha-hydroxylase (nadh)
   Proton + Nicotinamide Adenine Dinucleotide - Reduced + Oxygen + 7Alpha-Hydroxycholest-4-En-3-One → Nicotinamide Adenine Dinucleotide + Water + 7Alpha,12Alpha-Dihydroxycholest-4-En-3-One  (endoplasmic_reticulum)
   Genes: Cyp8b1

19. Hydroxy-delta-5-steroid dehydrogenase, 3 beta- and steroid delta-isomerase 7, EC 1.1.1.181
   Nicotinamide Adenine Dinucleotide + 20-Hydroxycholesterol ⇌ Proton + Nicotinamide Adenine Dinucleotide - Reduced + 7Alpha-Hydroxycholest-4-En-3-One  (endoplasmic_reticulum)
   Genes: Hsd3b6 or Hsd3b1 or Hsd3b5 or Hsd3b3 or Hsd3b2 or Hsd3b4 or Hsd3b8

20. 5-beta-cholestane-3-alpha,7-alpha,12-alpha-triol 27-hydroxylase, EC 1.14.13.15
   Proton + Nicotinamide Adenine Dinucleotide Phosphate - Reduced + Oxygen + 5Beta-Cholestane-3Alpha,7Alpha,12Alpha-Triol → Water + Nicotinamide Adenine Dinucleotide Phosphate + 5Beta-Cholestane-3Alpha,7Alpha,12Alpha,26-Tetrol  (mitochondrion)
   Genes: Cyp27a1

21. 5-beta-cholestane-3-alpha,7-alpha,12-alpha-triol 27-hydroxylase
   Nicotinamide Adenine Dinucleotide Phosphate + 5Beta-Cholestane-3Alpha,7Alpha,12Alpha,26-Tetrol → Proton + Nicotinamide Adenine Dinucleotide Phosphate - Reduced + 3Alpha,7Alpha,12Alpha-Trihydroxy-5Beta-Cholestan-26-Al  (mitochondrion)
   Genes: Cyp27a1

22. 5-beta-cholestane-3-alpha,7-alpha,12-alpha-triol 27-hydroxylase, EC 1.14.13.15
   Nicotinamide Adenine Dinucleotide Phosphate - Reduced + Oxygen + 3Alpha,7Alpha,12Alpha-Trihydroxy-5Beta-Cholestan-26-Al → Water + Nicotinamide Adenine Dinucleotide Phosphate + 3Alpha,7Alpha,12Alpha-Trihydroxy-5Beta-Cholestanoate  (mitochondrion)
   Genes: Cyp27a1

23. RE2626M
   Water + Nicotinamide Adenine Dinucleotide Phosphate + 3Alpha,7Alpha,12Alpha-Trihydroxy-5Beta-Cholestan-27-Al ⇌ 2 Proton + Nicotinamide Adenine Dinucleotide Phosphate - Reduced + 3Alpha,7Alpha,12Alpha-Trihydroxy-5Beta-Cholestanoate  (mitochondrion)
   Genes: Cyp27a1

24. Aldehyde Dehydrogenase (NAD+)
   2 Proton + Nicotinamide Adenine Dinucleotide - Reduced + 3Alpha,7Alpha,12Alpha-Trihydroxy-5Beta-Cholestanoate → Water + Nicotinamide Adenine Dinucleotide + 3Alpha,7Alpha,12Alpha-Trihydroxy-5Beta-Cholestan-27-Al  (mitochondrion)
   Genes: Aldh2 or Aldh1b1 or Aldh7a1

25. RE2625M
   Nicotinamide Adenine Dinucleotide + 5Beta-Cholestane-3Alpha,7Alpha,12Alpha,26-Tetrol ⇌ Proton + Nicotinamide Adenine Dinucleotide - Reduced + 3Alpha,7Alpha,12Alpha-Trihydroxy-5Beta-Cholestan-27-Al  (mitochondrion)
   Genes: Cyp27a1

26. Cholestanetriol 26-Monooxygenase
   Water + 3Alpha,7Alpha,12Alpha-Trihydroxy-5Beta-Cholestan-27-Al ⇌ 5Beta-Cholestane-3Alpha,7Alpha,12Alpha,27,27-Pentaol  (mitochondrion)
   Genes: Cyp27a1

27. RE3251
   Proton + Nicotinamide Adenine Dinucleotide Phosphate - Reduced + Oxygen + 5Beta-Cholestane-3Alpha,7Alpha,12Alpha,26-Tetrol → Water + Nicotinamide Adenine Dinucleotide Phosphate + 5Beta-Cholestane-3Alpha,7Alpha,12Alpha,27,27-Pentaol  (mitochondrion)
   Genes: Cyp27a1

28. 5-beta-cytochrome P450, family 27, subfamily A, polypeptide 1, EC 1.14.13.15
   Proton + Nicotinamide Adenine Dinucleotide Phosphate - Reduced + Oxygen + 5Beta-Cholestane-3Alpha,7Alpha-Diol → Water + Nicotinamide Adenine Dinucleotide Phosphate + 5Beta-Cholestane-3Alpha,7Alpha,26-Triol  (mitochondrion)
   Genes: Cyp27a1

29. 5-beta-cytochrome P450, family 27, subfamily A, polypeptide 1
   Proton + Nicotinamide Adenine Dinucleotide Phosphate - Reduced + Oxygen + 5Beta-Cholestane-3Alpha,7Alpha,26-Triol → 2 Water + Nicotinamide Adenine Dinucleotide Phosphate + 3Alpha,7Alpha-Dihydroxy-5Beta-Cholestan-26-Al  (mitochondrion)
   Genes: Cyp27a1

30. Cytochrome P450 27, EC 1.14.13.15
   Nicotinamide Adenine Dinucleotide Phosphate - Reduced + Oxygen + 3Alpha,7Alpha-Dihydroxy-5Beta-Cholestan-26-Al → Water + Nicotinamide Adenine Dinucleotide Phosphate + 3Alpha,7Alpha-Dihydroxy-5Beta-Cholestanate  (mitochondrion)
   Genes: Cyp27a1

31. RE1807
   Water + Nicotinamide Adenine Dinucleotide Phosphate + 3Alpha,7Alpha-Dihydroxy-5Beta-Cholestan-26-Al ⇌ 2 Proton + Nicotinamide Adenine Dinucleotide Phosphate - Reduced + 3Alpha,7Alpha-Dihydroxy-5Beta-Cholestanate  (mitochondrion)
   Genes: Cyp27a1

32. RE1804M
   Nicotinamide Adenine Dinucleotide + 5Beta-Cholestane-3Alpha,7Alpha,26-Triol ⇌ Proton + Nicotinamide Adenine Dinucleotide - Reduced + 3Alpha,7Alpha-Dihydroxy-5Beta-Cholestan-26-Al  (mitochondrion)
   Genes: Cyp27a1

33. Cholestanetriol 26-Monooxygenase
   Nicotinamide Adenine Dinucleotide Phosphate + 5Beta-Cholestane-3Alpha,7Alpha,26-Triol → Proton + Nicotinamide Adenine Dinucleotide Phosphate - Reduced + 3Alpha,7Alpha-Dihydroxy-5Beta-Cholestan-26-Al  (mitochondrion)
   Genes: Cyp27a1

34. Cytochrome P450 27, EC 1.14.13.15
   Proton + Nicotinamide Adenine Dinucleotide Phosphate - Reduced + Oxygen + Cholesterol → Water + Nicotinamide Adenine Dinucleotide Phosphate + 27-Hydroxycholesterol  (mitochondrion)
   Genes: Cyp27a1

35. RE2814
   Nicotinamide Adenine Dinucleotide + 27-Hydroxycholesterol ⇌ Proton + Nicotinamide Adenine Dinucleotide - Reduced + 7Alpha-Hydroxycholest-4-En-3-One  (mitochondrion)

36. Steroid Delta-Isomerase
   Nicotinamide Adenine Dinucleotide + 20-Hydroxycholesterol ⇌ Proton + Nicotinamide Adenine Dinucleotide - Reduced + 7Alpha-Hydroxycholest-4-En-3-One  (mitochondrion)
   Genes: Hsd3b6 or Hsd3b1 or Hsd3b5 or Hsd3b3 or Hsd3b2 or Hsd3b4 or Hsd3b8

37. Cytochrome P450, family 46, subfamily A, polypeptide 1, EC 1.14.13.98
   Proton + Nicotinamide Adenine Dinucleotide Phosphate - Reduced + Oxygen + Cholesterol → Nicotinamide Adenine Dinucleotide Phosphate + Water + (24S)-24-Hydroxycholesterol  (endoplasmic_reticulum)
   Genes: Cyp46a1

38. Oxysterol 7-alpha-hydroxylase, EC 1.14.13.99
   Proton + Nicotinamide Adenine Dinucleotide Phosphate - Reduced + Oxygen + (24S)-24-Hydroxycholesterol → Nicotinamide Adenine Dinucleotide Phosphate + Water + (24S)-7Alpha,24-Dihydroxycholesterol  (endoplasmic_reticulum)
   Genes: Cyp39a1

39. Cytochrome P450, family 7, subfamily A, polypeptide 1, EC 1.14.13.17
   Proton + Nicotinamide Adenine Dinucleotide Phosphate - Reduced + Oxygen + Cholesterol → Nicotinamide Adenine Dinucleotide Phosphate + Water + 20-Hydroxycholesterol  (endoplasmic_reticulum)
   Genes: Cyp7a1

40. Hydroxy-delta-5-steroid dehydrogenase, 3 beta- and steroid delta-isomerase 7, EC 1.1.1.181
   Nicotinamide Adenine Dinucleotide Phosphate + 20-Hydroxycholesterol → Proton + Nicotinamide Adenine Dinucleotide Phosphate - Reduced + 7Alpha-Hydroxycholest-4-En-3-One  (endoplasmic_reticulum)
   Genes: Hsd3b7

41. Very-long-chain-fatty-acid-CoA ligase, EC 6.2.1.7
   Coenzyme A + Adenosine Triphosphate + 3Alpha,7Alpha-Dihydroxy-5Beta-Cholestanate → 3Alpha,7Alpha-Dihydroxy-5Beta-Cholestanoyl Coenzyme A + Adenosine Monophosphate + Diphosphate  (peroxisome)
   Genes: Slc27a2 or Slc27a5

42. Alpha-methylacyl-CoA racemase (reductase)
   0.5 Oxygen + 3Alpha,7Alpha-Dihydroxy-5Beta-Cholestanoyl Coenzyme A → 3Alpha,7Alpha-Dihydroxy-5Beta-Cholest-24-Enoyl Coenzyme A + Water  (peroxisome)
   Genes: Amacr

43. Acyl-Coenzyme A oxidase 2, branched chain
   0.5 Oxygen + 3Alpha,7Alpha-Dihydroxy-5Beta-Cholest-24-Enoyl Coenzyme A + Flavin Adenine Dinucleotide Reduced → Flavin Adenine Dinucleotide Oxidized + 3Alpha,7Alpha,24-Trihydroxy-5Beta-Cholestanoyl Coenzyme A  (peroxisome)
   Genes: Acox2

44. Hydroxysteroid (17-Beta) Dehydrogenase 4
   2 Proton + Oxygen + 3Alpha,7Alpha,24-Trihydroxy-5Beta-Cholestanoyl Coenzyme A + 2 Nicotinamide Adenine Dinucleotide Phosphate - Reduced → 3Alpha,7Alpha-Dihydroxy-5Beta-Cholest-24-Enoyl Coenzyme A + 3 Water + 2 Nicotinamide Adenine Dinucleotide Phosphate  (peroxisome)
   Genes: Hsd17b4

45. Peroxisomal Thiolase 2
   8 Coenzyme A + 7 3Alpha,7Alpha-Dihydroxy-5Beta-Cholest-24-Enoyl Coenzyme A + 2 Water + 3 Carbon Dioxide → 7 Chenodeoxyglycocholoyl Coenzyme A + 8 Propanoyl Coenzyme A  (peroxisome)
   Genes: Scp2

46. Bile acid Coenzyme A: amino acid N-acyltransferase, EC 2.3.1.65
   Glycine + Chenodeoxyglycocholoyl Coenzyme A → Coenzyme A + Glycochenodeoxycholate  (peroxisome)
   Genes: Baat

47. Peroxisomal thiolase 2
   Coenzyme A + Oxygen + 3Alpha,7Alpha-Dihydroxy-5Beta-Cholestanoyl Coenzyme A → Water + Chenodeoxycholoyl Coenzyme A + Propanoyl Coenzyme A  (peroxisome)
   Genes: Scp2

48. Bile acid Coenzyme A: amino acid N-acyltransferase
   Glycine + Chenodeoxycholoyl Coenzyme A → Coenzyme A + Glycochenodeoxycholate  (peroxisome)
   Genes: Baat

49. Bile acid Coenzyme A: amino acid N-acyltransferase, EC 2.3.1.65
   Taurine + Chenodeoxycholoyl Coenzyme A ⇌ Coenzyme A + Taurochenodeoxycholate  (peroxisome)
   Genes: Baat

50. Very-long-chain-fatty-acid-CoA ligase, EC 6.2.1.7
   Adenosine Triphosphate + Coenzyme A + 3Alpha,7Alpha-Dihydroxy-5Beta-Cholestanate → Adenosine Monophosphate + Diphosphate + 3Alpha,7Alpha-Dihydroxy-5Beta-Cholestanoyl Coenzyme A  (endoplasmic_reticulum)
   Genes: Slc27a2 or Slc27a5

51. Very-long-chain-fatty-acid-CoA ligase, EC 6.2.1.7
   Coenzyme A + Adenosine Triphosphate + 3Alpha,7Alpha,12Alpha-Trihydroxy-5Beta-Cholestanoate → (25R)-3Alpha,7Alpha,12Alpha-Trihydroxy-5Beta-Cholestan-26-Oyl Coenzyme A + Adenosine Monophosphate + Diphosphate  (peroxisome)
   Genes: Slc27a2

52. Alpha-methylacyl-CoA racemase
   (25R)-3Alpha,7Alpha,12Alpha-Trihydroxy-5Beta-Cholestan-26-Oyl Coenzyme A → (25S)-3Alpha,7Alpha,12Alpha-Trihydroxy-5Beta-Cholestan-26-Oyl Coenzyme A  (peroxisome)
   Genes: Amacr

53. Acyl-Coenzyme A oxidase 2, branched chain
   Oxygen + Flavin Adenine Dinucleotide Reduced + (25S)-3Alpha,7Alpha,12Alpha-Trihydroxy-5Beta-Cholestan-26-Oyl Coenzyme A → Flavin Adenine Dinucleotide Oxidized + 3Alpha,7Alpha,12Alpha-Trihydroxy-5Beta-Cholest-24-Enoyl Coenzyme A + 2 Water  (peroxisome)
   Genes: Acox2

54. Hydroxysteroid (17-beta) dehydrogenase 4
   Proton + Oxygen + 3Alpha,7Alpha,12Alpha-Trihydroxy-5Beta-Cholest-24-Enoyl Coenzyme A + Nicotinamide Adenine Dinucleotide Phosphate - Reduced → Water + Nicotinamide Adenine Dinucleotide Phosphate + 3A,7A,12A-Trihydroxy-5B-24-Oxocholestanoyl Coenzyme A  (peroxisome)
   Genes: Hsd17b4

55. Peroxisomal thiolase 2, EC 2.3.1.176
   Coenzyme A + 3A,7A,12A-Trihydroxy-5B-24-Oxocholestanoyl Coenzyme A → Choloyl Coenzyme A + Propanoyl Coenzyme A  (peroxisome)
   Genes: Scp2

56. Bile acid Coenzyme A: amino acid N-acyltransferase, EC 2.3.1.65
   Glycine + Choloyl Coenzyme A → Coenzyme A + Glycocholate  (peroxisome)
   Genes: Baat

57. Bile acid Coenzyme A: amino acid N-acyltransferase, EC 2.3.1.65
   Choloyl Coenzyme A + Taurine → Coenzyme A + Taurocholic acid  (peroxisome)
   Genes: Baat

58. Palmitoyl Coenzyme A Hydrolase
   Water + Choloyl Coenzyme A ⇌ Proton + Coenzyme A + Cholate  (peroxisome)
   Genes: Acot8 or Acot4 or Baat

59. Acyl-Coenzyme A dehydrogenase family, member 9 Bile acid biosynthesis EC:1.3.3.6
   Oxygen + (25R)-3Alpha,7Alpha,12Alpha-Trihydroxy-5Beta-Cholestan-26-Oyl Coenzyme A → Hydrogen Peroxide + 3Alpha,7Alpha,12Alpha-Trihydroxy-5Beta-Cholest-24-Enoyl Coenzyme A  (peroxisome)
   Genes: Acad9

60. Very-long-chain-fatty-acid-CoA ligase, EC 6.2.1.7
   Adenosine Triphosphate + Coenzyme A + 3Alpha,7Alpha,12Alpha-Trihydroxy-5Beta-Cholestanoate → Adenosine Monophosphate + Diphosphate + (25R)-3Alpha,7Alpha,12Alpha-Trihydroxy-5Beta-Cholestan-26-Oyl Coenzyme A  (endoplasmic_reticulum)
   Genes: Slc27a2

61. GMP synthase, EC 6.3.5.2
   Ammonium + Adenosine Triphosphate + Xanthylic Acid → 2 Proton + Adenosine Monophosphate + Diphosphate + Guanosine-5'-Monophosphate  (cytoplasm)
   Genes: Gmps

62. Cholate:CoA ligase (AMP-forming) Bile acid biosynthesis EC:6.2.1.7
   Adenosine Triphosphate + Coenzyme A + Cholate → Adenosine Monophosphate + Diphosphate + Choloyl Coenzyme A  (endoplasmic_reticulum)
   Genes: Slc27a5

63. Choloyl-CoA:glycine N-choloyltransferase Bile acid biosynthesis / Taurine and hypotaurine metabolism EC:2.3.1.65
   Glycine + Choloyl Coenzyme A ⇌ Coenzyme A + Glycocholate  (cytoplasm)
   Genes: Baat

64. Glycocholic acid sulfotransferase
   3'-Phosphoadenylyl Sulfate + Glycocholate → Proton + Adenosine 3,5-Bismonophosphate + Glycocholic acid 3-sulfate  (cytoplasm)
   Genes: Sult2a1 or Sult2a6 or Sult2a5 or Sult2a3 or Sult2a4

65. Choloyl-CoA:glycine N-choloyltransferase Bile acid biosynthesis / Taurine and hypotaurine metabolism EC:2.3.1.65
   Taurine + Choloyl Coenzyme A ⇌ Coenzyme A + Taurocholic acid  (cytoplasm)
   Genes: Baat

66. Taurocholic acid sulfotransferase
   3'-Phosphoadenylyl Sulfate + Taurocholic acid → Proton + Adenosine 3,5-Bismonophosphate + Taurocholic acid 3-sulfate  (cytoplasm)
   Genes: Sult2a1 or Sult2a6 or Sult2a5 or Sult2a3 or Sult2a4

67. Chenodeoxycholate:CoA ligase (AMP-forming) Bile acid biosynthesis EC:6.2.1.7, EC 6.2.1.3
   Adenosine Triphosphate + Coenzyme A + Chenodeoxycholate → Adenosine Monophosphate + Diphosphate + Chenodeoxycholoyl Coenzyme A  (endoplasmic_reticulum)
   Genes: Slc27a5 or Slc27a2

68. Palmitoyl Coenzyme A Hydrolase
   Water + Choloyl Coenzyme A → Proton + Coenzyme A + Cholate  (cytoplasm)
   Genes: Acot6 or Acot3 or Baat or Acot8

69. 3-dehydrocholic acid formation
   Oxygen + Proton + Nicotinamide Adenine Dinucleotide Phosphate - Reduced + Cholate → 2 Water + Nicotinamide Adenine Dinucleotide Phosphate + 3-Dehydrocholic acid; 3oxo-7alpha,12alpha-Dihydroxy-5beta-cholan-24-oic acid  (cytoplasm)
   Genes: Cyp3a25 or Cyp3a13 or Cyp3a16 or Cyp3a44 or Cyp3a11 or Cyp3a59 or Cyp3a57 or Cyp3a41b

70. UDP-Glucuronosyltransferase (UGT) cytosolic (cholic acid)
   Cholate + Uridine-5'-Diphosphate-Glucuronate → Uridine Diphosphate + Cholic acid-24glucuronide, CA-24G  (cytoplasm)
   Genes: Ugt2a1

71. Cholic acid sulfotransferase
   3'-Phosphoadenylyl Sulfate + Cholate → Proton + Adenosine 3,5-Bismonophosphate + Cholic acid 3-sulfate  (cytoplasm)
   Genes: Sult2a1 or Sult2a6 or Sult2a5 or Sult2a3 or Sult2a4

72. Bile Acid-CoA:Amino Acid N-Acyltransferase
   Taurine + Deoxycholoyl Coenzyme A ⇌ Proton + Coenzyme A + Taurodeoxycholic Acid  (cytoplasm)
   Genes: Baat

73. Taurodeoxycholic acid sulfotransferase
   3'-Phosphoadenylyl Sulfate + Taurodeoxycholic Acid → Proton + Adenosine 3,5-Bismonophosphate + Taurodeoxycholic acid 3-sulfate  (cytoplasm)
   Genes: Sult2a1 or Sult2a6 or Sult2a5 or Sult2a3 or Sult2a4

74. RE2112R
   Nicotinamide Adenine Dinucleotide Phosphate + Water + Cholate → Proton + Nicotinamide Adenine Dinucleotide Phosphate - Reduced + Oxygen + Deoxycholate  (endoplasmic_reticulum)
   Genes: Cyp7a1

75. Cholate- Coenzyme A Ligase
   Adenosine Triphosphate + Coenzyme A + Deoxycholate → Adenosine Monophosphate + Diphosphate + Deoxycholoyl Coenzyme A  (endoplasmic_reticulum)
   Genes: Slc27a5

76. UDP-Glucuronosyltransferase (UGT) ER (deoxycholic acid)
   Uridine-5'-Diphosphate-Glucuronate + Deoxycholate → Uridine Diphosphate + Deoxycholic acid-24glucuronide, CDA-24G  (endoplasmic_reticulum)
   Genes: Ugt2b35 or Ugt2b36 or Ugt2a1

77. UDP-Glucuronosyltransferase (UGT) ER (deoxycholic acid)
   Uridine-5'-Diphosphate-Glucuronate + Deoxycholate → Uridine Diphosphate + Deoxycholic acid-3glucuronide, CDA-3G  (endoplasmic_reticulum)
   Genes: Ugt2b35 or Ugt2b36 or Ugt2a1

78. RE2636
   Proton + Nicotinamide Adenine Dinucleotide Phosphate - Reduced + Oxygen + Lithocholate → Nicotinamide Adenine Dinucleotide Phosphate + Water + Deoxycholate  (endoplasmic_reticulum)
   Genes: Cyp8b1

79. Bile Acid-CoA:Amino Acid N-Acyltransferase
   Adenosine Triphosphate + Taurine + Lithocholate → Proton + Adenosine Monophosphate + Diphosphate + Taurolithocholate  (cytoplasm)
   Genes: Baat

80. Taurolithocholic Acid 3-Sulfate
   3'-Phosphoadenylyl Sulfate + Taurolithocholate → Proton + Adenosine 3,5-Bismonophosphate + Sulfotaurolithocholate  (cytoplasm)
   Genes: Sult2a1 or Sult2a6 or Sult2a5 or Sult2a3 or Sult2a4

81. Bile Acid-CoA:Amino Acid N-Acyltransferase
   Adenosine Triphosphate + Taurine + Lithocholate → Proton + Adenosine Monophosphate + Diphosphate + Taurolithocholate  (peroxisome)
   Genes: Baat

82. Bile Acid-CoA:Amino Acid N-Acyltransferase
   Adenosine Triphosphate + Glycine + Lithocholate → Proton + Adenosine Monophosphate + Diphosphate + Glycolithocholate  (cytoplasm)
   Genes: Baat